One subsystem of 33959.508 (emmamglass/ProbioticsAndWomensHealth), a genome-scale metabolic model of Lactobacillus johnsonii: 8 reactions and 10 genes.
The model file names no subsystems; reactions are grouped by the subsystem or pathway that their identifiers have in BiGG, VMH, KEGG or MetaCyc, so a group may be only a fragment of its pathway.
The model names genes by KEGG entries, such as dex:HWD60_13890. These are probably homologs, not this organism's own genes.

1. 2,3-Dehydroadipyl-Coa Hydratase, EC 4.2.1.17
   (3S)-3-Hydroxyadipyl-CoA <=> 5-Carboxy-2-pentenoyl-CoA + H2O  (cytosol)
   Genes: dex:HWD60_13890

2. 2-phenylacetamide amidohydrolase, EC 3.5.1.4
   2-Phenylacetamide + H2O + H+ <=> NH3 + PACT  (cytosol)
   Genes: vei:Veis_0353 or lagg:B0E33_10030

3. Phenylacetate-Coa Ligase, EC 6.2.1.30
   CoA + PACT + ATP => PPi + Phenylacetyl-CoA + AMP + 2 H+  (cytosol)
   Genes: dwd:DSCW_47150 or dba:Dbac_1405 or dalk:DSCA_28400

4. Phenylacetyl-Coa:Oxygen Oxidoreductase (1,2-Epoxidizing), EC 1.14.13.149
   NADPH + O2 + H+ + Phenylacetyl-CoA => 2-(1,2-Epoxy-1,2-dihydrophenyl)acetyl-CoA + H2O + NADP  (cytosol)
   Genes: vil:CFK37_07170 or pof:GS400_12190

5. Phenylalanine Transaminase, EC 2.6.1.1, 2.6.1.5, 2.6.1.57
   L-Glutamate + Phenylpyruvate <=> 2-Oxoglutarate + L-Phenylalanine  (cytosol)
   Genes: mdv:C5Q96_00430

6. Acetaldehyde Dehydrogenase (Acetylating), EC 1.2.1.10
   NAD + CoA + Acetaldehyde <=> NADH + Acetyl-CoA + H+  (cytosol)
   Genes: ljo:LJ_1766

7. Succinyl-CoA:acetyl-CoA C-acyltransferase, EC 2.3.1.-, 2.3.1.16, 2.3.1.174
   Acetyl-CoA + Succinyl-CoA <=> 3-Oxoadipyl-CoA + CoA  (cytosol)

8. (S)-3-hydroxyacyl-CoA:NAD+ oxidoreductase, EC 1.1.1.157, 1.1.1.35
   (3S)-3-Hydroxyadipyl-CoA + NAD <=> NADH + H+ + 3-Oxoadipyl-CoA  (cytosol)

Subsystem: Phenylalanine metabolism